One subsystem of EMBL GEMs Arcobacter butzleri RM4018, a genome-scale metabolic model of Arcobacter butzleri RM4018: 12 reactions and 13 genes.
The model file names no subsystems; reactions are grouped by the subsystem or pathway that their identifiers have in BiGG, VMH, KEGG or MetaCyc, so a group may be only a fragment of its pathway.

- L-Aspartate + ATP <=> 4-Phospho-L-aspartate + ADP in the cytosol. Aspartate kinase (EC 2.7.2.4), encoded by ABU_RS05995 [WP_004509400_1].
- L-Aspartate 4-semialdehyde + NADP+ + Phosphate <=> 4-Phospho-L-aspartate + H+ + NADPH in the cytosol. Aspartate-semialdehyde dehydrogenase (EC 1.2.1.11), encoded by ABU_RS08940 [WP_004511161_1].
- L-Homoserine + NADP+ <=> L-Aspartate 4-semialdehyde + H+ + NADPH in the cytosol. Homoserine dehydrogenase (NADPH) (EC 1.1.1.3), encoded by ABU_RS00795 [WP_004510198_1].
- L-Aspartate 4-semialdehyde + Pyruvate => 2,3-Dihydrodipicolinate + H+ + 2 H2O in the cytosol. Dihydrodipicolinate synthase, encoded by dapA [WP_012012603_1].
- 2,3-Dihydrodipicolinate + H+ + NADPH => NADP+ + 2,3,4,5-Tetrahydrodipicolinate in the cytosol. Dihydrodipicolinate reductase (NADPH) (EC 1.3.1.26), encoded by dapB [WP_012147963_1].
- H2O + Succinyl-CoA + 2,3,4,5-Tetrahydrodipicolinate => CoA + N-Succinyl-2-L-amino-6-oxoheptanedioate in the cytosol. Tetrahydrodipicolinate succinylase (EC 2.3.1.117), encoded by ABU_RS06945 [WP_012013053_1].
- 2-Oxoglutarate + N-Succinyl-LL-2,6-diaminoheptanedioate <=> L-Glutamate + N-Succinyl-2-L-amino-6-oxoheptanedioate in the cytosol. Succinyldiaminopimelate transaminase (EC 2.6.1.17), encoded by ABU_RS01165 [WP_012012099_1] or ABU_RS01300 [WP_012012118_1].
- ATP + L-Homoserine => ADP + H+ + O-Phospho-L-homoserine in the cytosol. Homoserine kinase (EC 2.7.1.39), encoded by thrB [WP_012147924_1].
- H2O + O-Phospho-L-homoserine => Phosphate + L-Threonine in the cytosol. Threonine synthase (EC 4.2.3.1), encoded by thrC [WP_012147945_1].
- H2O + N-Succinyl-LL-2,6-diaminoheptanedioate => LL-2,6-Diaminoheptanedioate + Succinate in the cytosol. Succinyl-diaminopimelate desuccinylase (EC 3.5.1.18), encoded by dapE [WP_012012850_1].
- LL-2,6-Diaminoheptanedioate <=> Meso-2,6-Diaminoheptanedioate in the cytosol. Diaminopimelate epimerase (EC 5.1.1.7), encoded by dapF [WP_012012038_1].
- Meso-2,6-Diaminoheptanedioate + H+ => CO2 + L-Lysine in the cytosol. Diaminopimelate decarboxylase (EC 4.1.1.20), encoded by lysA [WP_012147999_1].

Genes: ABU_RS08940, ABU_RS05995, lysA, dapF, dapB, dapA, ABU_RS00795, thrB, dapE, ABU_RS01165, ABU_RS01300, ABU_RS06945, thrC

Subsystem: Threonine and Lysine Metabolism